Methylglyoxal metabolism in Saccharomyces cerevisiae S288C
Subsystem of The Consensus Genome-Scale Metabolic Model of Yeast (hongzhonglu/digital_cell_course), a genome-scale metabolic model of Saccharomyces cerevisiae S288C. It holds 6 reactions and 6 genes.

- NAD + 3-chlorobenzyl alcohol <=> H+ + NADH + 3-chlorobenzaldehyde in the cytoplasm. Putative aryl-alcohol dehydrogenase AAD3 (EC 1.1.1.-), encoded by AAD3 or AAD4 or AAD10 or AAD14 or AAD15 or YPL088W. added after new annotation (PR #142)
- NAD + 3-hydroxybenzyl alcohol <=> H+ + NADH + 3-hydroxybenzaldehyde in the cytoplasm. Putative aryl-alcohol dehydrogenase AAD3 (EC 1.1.1.-), encoded by AAD3 or AAD4 or AAD10 or AAD14 or AAD15 or YPL088W. added after new annotation (PR #142)
- NAD + 3-methylbenzyl alcohol <=> H+ + NADH + 3-methylbenzaldehyde in the cytoplasm. Putative aryl-alcohol dehydrogenase AAD3 (EC 1.1.1.-), encoded by AAD3 or AAD4 or AAD10 or AAD14 or AAD15 or YPL088W. added after new annotation (PR #142)
- NAD + 4-isopropylbenzyl alcohol <=> H+ + NADH + p-cumic aldehyde in the cytoplasm. Putative aryl-alcohol dehydrogenase AAD3 (EC 1.1.1.-), encoded by AAD3 or AAD4 or AAD10 or AAD14 or AAD15 or YPL088W. added after new annotation (PR #142)
- NAD + 4-methylbenzyl alcohol <=> H+ + NADH + 4-methylbenzaldehyde in the cytoplasm. Putative aryl-alcohol dehydrogenase AAD3 (EC 1.1.1.-), encoded by AAD3 or AAD4 or AAD10 or AAD14 or AAD15 or YPL088W. added after new annotation (PR #142)
- NAD + benzyl alcohol <=> H+ + NADH + benzaldehyde in the cytoplasm. Benzyl alcohol:NAD+ oxidoreductase (EC 1.1.1.-), encoded by AAD3 or AAD4 or AAD10 or AAD14 or AAD15 or YPL088W. added after new annotation (PR #142)